Phenylalanine, tyrosine and tryptophan biosynthesis in Limosilactobacillus mucosae
Subsystem of Limosilactobacillus_mucosae_MAG_01__testmultiplegenomes.RAST.fbamodel (TheMEMOLab/SalmonMicrobialGenomeAtlas_SMGA), a genome-scale metabolic model of Limosilactobacillus mucosae. It holds 7 reactions and 4 genes.
The model file names no subsystems; reactions are grouped by the subsystem or pathway that their identifiers have in BiGG, VMH, KEGG or MetaCyc, so a group may be only a fragment of its pathway.

reaction | equation | compartment | EC | gene rule | PMID
rxn01740_c0: Shikimate NADP plus 3 oxidoreductase | NADP + Shikimate <-> NADPH + H+ + 3-Dehydroshikimate | cytosol_0 | 1.1.1.25, 1.1.1.282 | Limosilactobacillus_mucosae_MAG_01__testmultiplegenomes.RAST.CDS.677 | -
rxn04662_c0: shikimate:NAD+ 3-oxidoreductase | NAD + Shikimate <-> NADH + H+ + 3-Dehydroshikimate | cytosol_0 | 1.1.1.-, 1.1.1.282 | Limosilactobacillus_mucosae_MAG_01__testmultiplegenomes.RAST.CDS.677 | -
rxn01363_c0: L quinate NAD plus 3 oxidoreductase | NAD + Quinate <-> NADH + H+ + 5-Dehydroquinate | cytosol_0 | 1.1.1.24, 1.1.1.282 | Limosilactobacillus_mucosae_MAG_01__testmultiplegenomes.RAST.CDS.677 | -
rxn02213_c0: 3-Dehydroquinate hydro-lyase | 5-Dehydroquinate -> H2O + 3-Dehydroshikimate | cytosol_0 | 4.2.1.10 | Limosilactobacillus_mucosae_MAG_01__testmultiplegenomes.RAST.CDS.678 | -
rxn04661_c0: L-quinate:NADP+ 3-oxidoreductase | NADP + Quinate <-> NADPH + H+ + 5-Dehydroquinate | cytosol_0 | 1.1.1.282 | Limosilactobacillus_mucosae_MAG_01__testmultiplegenomes.RAST.CDS.677 | -
rxn01332_c0: Phosphoenolpyruvate D erythrose 4 phosphate C 1 carboxyvinyltransferase phosphate hydrolysing 2 carboxy 2 oxoethyl forming | H2O + Phosphoenolpyruvate + D-Erythrose4-phosphate -> Phosphate + DAHP | cytosol_0 | 2.5.1.54, 4.1.2.15 | Limosilactobacillus_mucosae_MAG_01__testmultiplegenomes.RAST.CDS.335 | -
rxn02212_c0: 2 Dehydro 3 deoxy D arabino heptonate 7 phosphate phosphate lyase cyclyzing | DAHP -> Phosphate + 5-Dehydroquinate | cytosol_0 | 4.2.3.4 | Limosilactobacillus_mucosae_MAG_01__testmultiplegenomes.RAST.CDS.334 | -

Genes: Limosilactobacillus_mucosae_MAG_01__testmultiplegenomes.RAST.CDS.334, Limosilactobacillus_mucosae_MAG_01__testmultiplegenomes.RAST.CDS.677, Limosilactobacillus_mucosae_MAG_01__testmultiplegenomes.RAST.CDS.678, Limosilactobacillus_mucosae_MAG_01__testmultiplegenomes.RAST.CDS.335